One subsystem of AGORA2 Staphylococcus aureus subsp aureus ATCC BAA 39, a genome-scale metabolic model of Staphylococcus aureus subsp aureus ATCC BAA 39, version 2.01: 10 reactions and 8 genes.

1. NAD Kinase, EC 2.7.1.23
   ATP + NAD+ => ADP + H+ + NADP+  (cytosol)
   Genes: HMPREF0783_RS15465

2. NAD kinase (dTTP), EC 2.7.1.23
   dTTP + NAD+ => dTDP + H+ + NADP+  (cytosol)
   Genes: HMPREF0783_RS15465

3. Purine-Nucleoside Phosphorylase, EC 2.4.2.-, 2.4.2.1
   phosphate + N-Ribosylnicotinamide <=> H+ + Nicotinamide + alpha-D-Ribose 1-phosphate  (cytosol)
   Genes: HMPREF0783_RS08880 or HMPREF0783_RS04995

4. nicotinamidase, EC 3.5.1.19
   H2O + Nicotinamide => Nicotinate + Ammonium  (cytosol)
   Genes: HMPREF0783_RS03945

5. NAPRTase, EC 2.4.2.11
   H+ + Nicotinate + 5-Phospho-alpha-D-ribose 1-diphosphate => Nicotinate D-ribonucleotide + Diphosphate  (cytosol)
   Genes: HMPREF0783_RS03915

6. Nicotinate-Nucleotide Adenylyltransferase, EC 2.7.7.1, 2.7.7.18
   ATP + H+ + Nicotinate D-ribonucleotide => Deamino-NAD+ + Diphosphate  (cytosol)
   Genes: 862516.3.1688_4.peg

7. NAD synthase (nh3), EC 6.3.1.5, 6.3.5.1
   ATP + Deamino-NAD+ + Ammonium => AMP + H+ + NAD+ + Diphosphate  (cytosol)
   Genes: 862516.3.1471.peg

8. Nicotinate-nucleotide dimethylbenzimidazole phosphoribosyltransferase, EC 2.4.2.21
   5,6-Dimethylbenzimidazole + Nicotinate D-ribonucleotide => N1-(5-Phospho-alpha-D-ribosyl)-5,6-dimethylbenzimidazole + H+ + Nicotinate  (cytosol)

9. nucleotide phosphatase, EC 2.4.2.1
   H+ + Nicotinate + alpha-D-Ribose 1-phosphate <=> Nicotinate D-ribonucleoside + phosphate  (cytosol)
   Genes: HMPREF0783_RS04995 or HMPREF0783_RS08880

10. Nicotinate D-Ribonucleotide Phosphohydrolase, EC 3.1.3.-, 3.1.3.5
   H2O + Nicotinate D-ribonucleotide => Nicotinate D-ribonucleoside + phosphate  (cytosol)
   Genes: HMPREF0783_RS08310

Genes: HMPREF0783_RS15465, 862516.3.1471.peg, HMPREF0783_RS03915, HMPREF0783_RS03945, 862516.3.1688_4.peg, HMPREF0783_RS04995, HMPREF0783_RS08880, HMPREF0783_RS08310

Subsystem: NAD metabolism